v4.1.2 (Halion1/dFBA-Y.lipo): Arginine and proline metabolism
Organism: Yarrowia lipolytica
33 reactions and 19 genes.

- H+ + S-adenosyl-L-methionine -> carbon dioxide + S-adenosylmethioninamine in the cytoplasm. adenosylmethionine decarboxylase (EC 4.1.1.50), encoded by YALI0E20361g. PMID 3087344. KEGG R00178. Reaction included due to orthology with S. cerevisiae gene, added by getModelFromHomology
- putrescine + S-adenosylmethioninamine -> 5'-S-methyl-5'-thioadenosine + H+ + spermidine in the cytoplasm. spermidine synthase (EC 2.5.1.16), encoded by YALI0E04763g or YALI0E33143g. KEGG R01920.
- S-adenosylmethioninamine + spermidine -> 5'-S-methyl-5'-thioadenosine + H+ + spermine in the cytoplasm. spermine synthase (EC 2.5.1.22), encoded by YALI0E04763g or YALI0E33143g. KEGG R02869.
- H2O + oxygen + spermine -> hydrogen peroxide + spermidine + 3-aminopropanal in the cytoplasm. poylamine oxidase (EC 1.5.3.17), encoded by YALI0B23430g. PMID 12670477. Reaction curated in iYali4.0
- acetaldehyde + H2O + NAD -> acetate + 2 H+ + NADH in the mitochondrion. aldehyde dehydrogenase (acetylaldehyde, NAD) (EC 1.2.1.5), encoded by YALI0C03025g or YALI0D07942g or YALI0E00264g or YALI0F04444g. PMID 15256563. KEGG R00710. Reaction included due to orthology with S. cerevisiae gene, added by getModelFromHomology
- acetaldehyde + H2O + NADP(+) -> acetate + 2 H+ + NADPH in the mitochondrion. aldehyde dehydrogenase (acetylaldehyde, NADP) (EC 1.2.1.5), encoded by YALI0C03025g or YALI0D07942g or YALI0E00264g or YALI0F04444g. PMID 15256563. KEGG R00711. Reaction included due to orthology with S. cerevisiae gene, added by getModelFromHomology
- H2O + indol-3-ylacetaldehyde + NAD -> 2 H+ + indole-3-acetate + NADH in the mitochondrion. aldehyde dehydrogenase (indole-3-acetaldehyde, NAD) (EC 1.2.1.5), encoded by YALI0C03025g or YALI0D07942g or YALI0E00264g or YALI0F04444g. KEGG R02678. Reaction included due to orthology with S. cerevisiae gene, added by getModelFromHomology
- H2O + indol-3-ylacetaldehyde + NADP(+) -> 2 H+ + indole-3-acetate + NADPH in the mitochondrion. aldehyde dehydrogenase (indole-3-acetaldehyde, NADP) (EC 1.2.1.5), encoded by YALI0C03025g or YALI0D07942g or YALI0E00264g or YALI0F04444g. PMID 9675847. Reaction included due to orthology with S. cerevisiae gene, added by getModelFromHomology
- 4-aminobutanal + H2O + NAD -> gamma-aminobutyrate + 2 H+ + NADH in the mitochondrion. Aminobutyraldehyde dehydrogenase (EC 1.2.1.5), encoded by YALI0C03025g or YALI0D07942g or YALI0E00264g or YALI0F04444g. KEGG R02549.
- H2O + L-arginine -> ornithine + urea in the cytoplasm. arginase (EC 3.5.3.1), encoded by YALI0E07535g. Reaction included due to orthology and bidirectional BLAST with S. cerevisiae gene, added by getModelFromHomology
- H+ + ornithine -> carbon dioxide + putrescine in the cytoplasm. ornithine decarboxylase (EC 4.1.1.17), encoded by YALI0B11330g. Reaction included due to bidirectional BLAST with S. cerevisiae gene, added by getModelFromHomology
- 2-oxoglutarate + ornithine -> L-glutamate + L-glutamic 5-semialdehyde in the cytoplasm. ornithine transaminase (EC 2.6.1.13), encoded by YALI0C04433g. Reaction included due to orthology and bidirectional BLAST with S. cerevisiae gene, added by getModelFromHomology
- 2-oxoglutarate + L-aspartate <-> L-glutamate + oxaloacetate in the cytoplasm. aspartate transaminase (EC 2.6.1.1), encoded by YALI0B02178g or YALI0F29337g. PMID 1859361. KEGG R00355. Reaction included due to bidirectional BLAST with S. cerevisiae gene, added by getModelFromHomology
- ATP + L-glutamate -> ADP + L-gamma-glutamyl phosphate in the cytoplasm. glutamate 5-kinase (EC 2.7.2.11), encoded by YALI0A19206g. KEGG R00239. Reaction included due to orthology and bidirectional BLAST with S. cerevisiae gene, added by getModelFromHomology
- H+ + L-gamma-glutamyl phosphate + NADPH -> L-glutamic 5-semialdehyde + NADP(+) + phosphate in the cytoplasm. glutamate-5-semialdehyde dehydrogenase (EC 1.2.1.41), encoded by YALI0E30481g. KEGG R03313. Reaction included due to orthology and bidirectional BLAST with S. cerevisiae gene, added by getModelFromHomology
- H2O + L-glutamic 5-semialdehyde + NAD <-> H+ + L-glutamate + NADH in the cytoplasm. L-Glutamate 5-semialdehyde:NAD+ oxidoreductase (EC 1.5.1.12), encoded by YALI0B09647g. Reaction included from KEGG
- acetaldehyde + H2O + NADP(+) -> acetate + 2 H+ + NADPH in the cytoplasm. aldehyde dehydrogenase (acetaldehyde, NADP) (EC 1.2.1.4), encoded by YALI0C03025g or YALI0D07942g or YALI0E00264g or YALI0F04444g. PMID 15256563. KEGG R00711. Reaction included due to orthology with S. cerevisiae gene, added by getModelFromHomology
- H2O + indol-3-ylacetaldehyde + NADP(+) -> 2 H+ + indole-3-acetate + NADPH in the cytoplasm. aldehyde dehydrogenase (indole-3-acetaldehyde, NADP) (EC 1.2.1.4), encoded by YALI0C03025g or YALI0D07942g or YALI0E00264g or YALI0F04444g. Reaction included due to orthology with S. cerevisiae gene, added by getModelFromHomology
- cytosine + H+ + H2O -> ammonium + uracil in the cytoplasm. cytosine deaminase (EC 3.5.4.1), encoded by YALI0F22517g. Reaction included due to orthology with S. cerevisiae gene, added by getModelFromHomology
- 1-pyrroline-3-hydroxy-5-carboxylic acid + 2 H2O + NAD <-> erythro-4-hydroxy-L-glutamic acid + H+ + NADH in the mitochondrion. L-1-pyrroline-3-hydroxy-5-carboxylate dehydrogenase (EC 1.2.1.88), encoded by YALI0B09647g. KEGG R04444. Reaction included due to orthology and bidirectional BLAST with S. cerevisiae gene, added by getModelFromHomology
- H2O + L-4-hydroxyglutamic semialdehyde + NAD <-> erythro-4-hydroxy-L-glutamic acid + 2 H+ + NADH in the mitochondrion. L-4-hydroxyglutamate semialdehyde dehydrogenase (EC 1.2.1.88), encoded by YALI0B09647g. KEGG R05051. Reaction included due to orthology and bidirectional BLAST with S. cerevisiae gene, added by getModelFromHomology
- 2-oxoglutarate + erythro-4-hydroxy-L-glutamic acid -> L-glutamate + 4-hydroxy-2-oxoglutarate in the mitochondrion. L-erythro-4-hydroxyglutamate:2-oxoglutarate aminotransferase (EC 2.6.1.1), encoded by YALI0B02178g or YALI0F29337g. Reaction included due to orthology with S. cerevisiae gene
- 1-pyrroline-5-carboxylate + 2 H2O + NAD <-> H+ + L-glutamate + NADH in the mitochondrion. 1-pyrroline-5-carboxylate dehydrogenase (EC 1.2.1.88), encoded by YALI0B09647g. PMID 387737. Reaction included due to orthology and bidirectional BLAST with S. cerevisiae gene, added by getModelFromHomology
- L-glutamate + oxaloacetate -> 2-oxoglutarate + L-aspartate in the mitochondrion. aspartate transaminase (EC 2.6.1.1), encoded by YALI0B02178g or YALI0F29337g. PMID 1482685. KEGG R00355. Reaction included due to orthology with S. cerevisiae gene
- 2-oxoglutarate + erythro-4-hydroxy-L-glutamic acid -> L-glutamate + 4-hydroxy-2-oxoglutarate in the cytoplasm. L-erythro-4-hydroxyglutamate:2-oxoglutarate aminotransferase (EC 2.6.1.1), encoded by YALI0B02178g or YALI0F29337g. Reaction included due to bidirectional BLAST with S. cerevisiae gene, added by getModelFromHomology
- 1-pyrroline-3-hydroxy-5-carboxylic acid + 2 H+ + NADPH -> L-proline + NADP(+) in the cytoplasm. L-hydroxyproline reductase (NADP) (EC 1.5.1.2), encoded by YALI0B14399g. KEGG R03293. Reaction included due to orthology with S. cerevisiae gene, added by getModelFromHomology
- H2O + oxygen + N(1)-acetylspermine -> hydrogen peroxide + 3-aminopropanal + N(1)-acetylspermidine in the cytoplasm. poylamine oxidase (EC 1.5.3.17), encoded by YALI0B23430g. PMID 12670477. Reaction curated in iYali4.0
- H2O + oxygen + N(1)-acetylspermidine -> hydrogen peroxide + 3-aminopropanal + N-acetylputrescine in the cytoplasm. polyamine oxidase (EC 1.5.3.17), encoded by YALI0B23430g. PMID 12670477. Reaction curated in iYali4.0
- FAD + L-proline -> 1-pyrroline-5-carboxylate + FADH2 in the mitochondrion. proline oxidase (NAD) (EC 1.5.5.2), encoded by YALI0B09625g. Reaction included due to orthology with S. cerevisiae gene, added by getModelFromHomology
- 1-pyrroline-5-carboxylate + 2 H+ + NADPH -> L-proline + NADP(+) in the cytoplasm. pyrroline-5-carboxylate reductase (EC 1.5.1.2), encoded by YALI0B14399g. Reaction included due to orthology with S. cerevisiae gene, added by getModelFromHomology
- 2-oxoglutarate + L-aspartate <-> L-glutamate + oxaloacetate in the peroxisome. aspartate transaminase (EC 2.6.1.1), encoded by YALI0B02178g or YALI0F29337g. PMID 9288922. KEGG R00355. Reaction included due to bidirectional BLAST with S. cerevisiae gene, added by getModelFromHomology
- 3-(4-hydroxyphenyl)pyruvate + L-glutamate -> 2-oxoglutarate + L-tyrosine in the peroxisome. tyrosine transaminase (EC 2.6.1.1), encoded by YALI0B02178g or YALI0F29337g. KEGG R00734. Reaction included due to bidirectional BLAST with S. cerevisiae gene, added by getModelFromHomology
- 2-oxoglutarate + erythro-4-hydroxy-L-glutamic acid -> 4-hydroxy-2-oxoglutarate + L-glutamate in the peroxisome. L-erythro-4-hydroxyglutamate:2-oxoglutarate aminotransferase (EC 2.6.1.1), encoded by YALI0B02178g or YALI0F29337g. Reaction included due to bidirectional BLAST with S. cerevisiae gene, added by getModelFromHomology

Genes: YALI0B09647g, YALI0E20361g, YALI0C03025g, YALI0D07942g, YALI0E00264g, YALI0F04444g, YALI0E07535g, YALI0B02178g, YALI0F29337g, YALI0F22517g, YALI0A19206g, YALI0E30481g, YALI0B14399g, YALI0B11330g, YALI0C04433g, YALI0B23430g, YALI0B09625g, YALI0E04763g, YALI0E33143g